ethylene glycol degradation in an organism or community that the file does not name
Subsystem of 382_genome (pavan-kumar-s/community_modelling), a genome-scale metabolic model of an organism or community that the file does not name. It holds 6 reactions and 10 genes.

reaction | equation | compartment | EC | gene rule | PMID
1,2-Ethanediol:NAD+ oxidoreductase | NAD + 1,2-Ethanediol <-> H+ + NADH + Glycolaldehyde | cytosol | 1.1.1.77 | NODE_1_1412521_1411376 or NODE_1_2307290_2306157 or NODE_1_1089649_1088564 or NODE_2_456474_453889 | -
glycolaldehyde:NAD+ oxidoreductase | H2O + NAD + Glycolaldehyde <-> 2 H+ + NADH + Glycolate | cytosol | 1.2.1.21 | NODE_1_16420_17856 or NODE_1_1273578_1275023 or NODE_1_39942_41363 or NODE_1_2304621_2303086 or NODE_1_3634426_3632957 or NODE_1_124058_122715 | -
Propane-1,2-diol:NAD+ oxidoreductase | NAD + 1,2-Propanediol <-> H+ + NADH + L-Lactaldehyde | cytosol | 1.1.1.77 | NODE_1_1412521_1411376 or NODE_1_2307290_2306157 or NODE_1_1089649_1088564 or NODE_2_456474_453889 | -
(S)-lactaldehyde:NAD+ oxidoreductase | H2O + NAD + L-Lactaldehyde -> 2 H+ + NADH + L-Lactate | cytosol | 1.2.1.21 | NODE_1_16420_17856 or NODE_1_1273578_1275023 or NODE_1_39942_41363 or NODE_1_2304621_2303086 or NODE_1_3634426_3632957 or NODE_1_124058_122715 | -
(S)-Propane-1,2-diol:NAD+ oxidoreductase | NAD + (2S)-propane-1,2-diol <-> H+ + NADH + L-Lactaldehyde | cytosol | 1.1.1.77 | NODE_1_1412521_1411376 or NODE_1_2307290_2306157 or NODE_1_1089649_1088564 or NODE_2_456474_453889 | -
(R)-Propane-1,2-diol:NAD+ oxidoreductase | NAD + (R)-1,2-Propanediol <-> H+ + NADH + D-Lactaldehyde | cytosol | 1.1.1.77 | NODE_1_1412521_1411376 or NODE_1_2307290_2306157 or NODE_1_1089649_1088564 or NODE_2_456474_453889 | -

Genes: NODE_1_16420_17856, NODE_1_1273578_1275023, NODE_1_39942_41363, NODE_1_2304621_2303086, NODE_1_3634426_3632957, NODE_1_124058_122715, NODE_1_1412521_1411376, NODE_1_2307290_2306157, NODE_1_1089649_1088564, NODE_2_456474_453889